A KEGG organism pathway
Organism: Xanthomonas translucens pv. undulosa (Prokaryotes > Bacteria > other Gammaproteobacteria > Xanthomonas) (part 2 of 3)
Genes are placed on KEGG's reference pathway by orthology. The organism may not use every step.

Reaction sequence 17 (genes listed for only part of it):
(2) 4-Hydroxybenzoate + all-trans-Polyprenyl diphosphate <=> 4-Hydroxy-3-polyprenylbenzoate. all-trans-Polyprenyl diphosphate + 4-Hydroxybenzoate <=> 4-Hydroxy-3-polyprenylbenzoate + Diphosphate (R05000, EC 2.5.1.39). Catalysed by 4-hydroxybenzoate polyprenyltransferase: ubiA (FD63_01745).
(3) 4-Hydroxy-3-polyprenylbenzoate <=> 2-Polyprenylphenol. Reaction R04985. No gene is listed for this step.
(4) 2-Polyprenylphenol <=> 2-Polyprenyl-6-hydroxyphenol. Reaction R08768. No gene is listed for this step.
(5) 2-Polyprenyl-6-hydroxyphenol <=> 2-Polyprenyl-6-methoxyphenol. 2-Polyprenyl-6-hydroxyphenol + S-Adenosyl-L-methionine <=> 2-Polyprenyl-6-methoxyphenol + S-Adenosyl-L-homocysteine (R08769, EC 2.1.1.222). Catalysed by 2-polyprenyl-6-hydroxyphenyl methylase / 3-demethylubiquinone-9 3-methyltransferase: FD63_07360.
(6) 2-Polyprenyl-6-methoxyphenol <=> 2-Methoxy-6-all-trans-polyprenyl-1,4-benzoquinol. 2-Polyprenyl-6-methoxyphenol + Oxygen <=> 2-Methoxy-6-all-trans-polyprenyl-1,4-benzoquinol + H2O (R12658, EC 1.14.13.-). Catalysed by 2-octaprenyl-6-methoxyphenol hydroxylase: FD63_03485.
(7) 2-Methoxy-6-all-trans-polyprenyl-1,4-benzoquinol <=> 5-Methoxy-2-methyl-3-(all-trans-polyprenyl)benzene-1,4-diol. S-Adenosyl-L-methionine + 2-Methoxy-6-all-trans-polyprenyl-1,4-benzoquinol <=> S-Adenosyl-L-homocysteine + 5-Methoxy-2-methyl-3-(all-trans-polyprenyl)benzene-1,4-diol (R09737, EC 2.1.1.201). Catalysed by demethylmenaquinone methyltransferase / 2-methoxy-6-polyprenyl-1,4-benzoquinol methylase: FD63_03050.
(8) 5-Methoxy-2-methyl-3-(all-trans-polyprenyl)benzene-1,4-diol <=> 3-Demethylubiquinol. 5-Methoxy-2-methyl-3-(all-trans-polyprenyl)benzene-1,4-diol + Reduced acceptor + Oxygen <=> 3-Demethylubiquinol + Acceptor + H2O (R12067, EC 1.14.99.60). Catalysed by 3-demethoxyubiquinol 3-hydroxylase: FD63_03490; 3-demethoxyubiquinol 3-hydroxylase: FD63_17880.
(9) 3-Demethylubiquinol <=> Ubiquinol. S-Adenosyl-L-methionine + 3-Demethylubiquinol <=> S-Adenosyl-L-homocysteine + Ubiquinol (R12657, EC 2.1.1.64). Catalysed by 2-polyprenyl-6-hydroxyphenyl methylase / 3-demethylubiquinone-9 3-methyltransferase: FD63_07360.

Reaction sequence 18 (genes listed for only part of it):
(1) D-Glucose 1-phosphate <=> ADP-glucose. Reaction R00948. No gene is listed for this step.
(2) ADP-glucose <=> Amylose. ADP-glucose + Amylose <=> ADP + Amylose (R02421, EC 2.4.1.21). Catalysed by starch synthase: FD63_02900.
(3) Amylose <=> Starch (R02110, EC 2.4.1.18). Catalysed by 1,4-alpha-glucan branching enzyme: FD63_02585, FD63_02895.
(4) Starch <=> Maltodextrin. Starch + n H2O <=> (n+1) Maltodextrin (R11261, EC 3.2.1.68). Catalysed by isoamylase: FD63_02870, FD63_10865.
(5) Maltodextrin <=> 1-alpha-D-[(1->4)-alpha-D-Glucosyl](n-1)-alpha-D-glucopyranoside (R01824, EC 5.4.99.15). Catalysed by (1->4)-alpha-D-glucan 1-alpha-D-glucosylmutase: FD63_02880.
(6) 1-alpha-D-[(1->4)-alpha-D-Glucosyl](n-1)-alpha-D-glucopyranoside <=> alpha,alpha-Trehalose. 1-alpha-D-[(1->4)-alpha-D-Glucosyl](n-1)-alpha-D-glucopyranoside + H2O <=> alpha,alpha-Trehalose + Maltodextrin (R11256, EC 3.2.1.141). Catalysed by maltooligosyltrehalose trehalohydrolase: FD63_02890.

Reaction sequence 19 (genes listed for only part of it):
(1) Ammonia <=> L-Glutamine. ATP + L-Glutamate + Ammonia <=> ADP + Orthophosphate + L-Glutamine (R00253, EC 6.3.1.2). Catalysed by glutamine synthetase: glnA (FD63_00975), FD63_11825, FD63_11835.
(2) L-Glutamine <=> Carbamoyl phosphate. 2 ATP + L-Glutamine + HCO3- + H2O <=> 2 ADP + Orthophosphate + L-Glutamate + Carbamoyl phosphate (R00575, EC 6.3.5.5). Catalysed by carbamoyl-phosphate synthase large subunit: carB (FD63_09910); carbamoyl-phosphate synthase small subunit: FD63_09920.
(3) Carbamoyl phosphate <=> L-Citrulline. Reaction R01398. No gene is listed for this step.
(4) L-Citrulline <=> N-(L-Arginino)succinate. ATP + L-Citrulline + L-Aspartate <=> AMP + Diphosphate + N-(L-Arginino)succinate (R01954, EC 6.3.4.5). Catalysed by argininosuccinate synthase: FD63_07485.
(5) N-(L-Arginino)succinate <=> L-Arginine. N-(L-Arginino)succinate <=> Fumarate + L-Arginine (R01086, EC 4.3.2.1). Catalysed by argininosuccinate lyase: FD63_07510.
(6) L-Arginine <=> CO2 + Ammonia. L-Arginine + 2 H2O <=> L-Ornithine + CO2 + 2 Ammonia (R13308, EC 3.5.3.27). Catalysed by arginine dihydrolase: FD63_08335.

Further reactions:
* 3-Oxo-OPC8-CoA <=> OPC6-CoA. OPC6-CoA + Acetyl-CoA <=> CoA + 3-Oxo-OPC8-CoA (R07891, EC 2.3.1.16). Catalysed by acetyl-CoA acyltransferase: FD63_09435.
* 3-Oxo-OPC6-CoA <=> OPC4-CoA. OPC4-CoA + Acetyl-CoA <=> CoA + 3-Oxo-OPC6-CoA (R07895, EC 2.3.1.16). Catalysed by acetyl-CoA acyltransferase: FD63_09435.
* 3-Oxo-OPC4-CoA <=> (+)-7-Isojasmonic acid CoA. (+)-7-Isojasmonic acid CoA + Acetyl-CoA <=> CoA + 3-Oxo-OPC4-CoA (R07899, EC 2.3.1.16). Catalysed by acetyl-CoA acyltransferase: FD63_09435.
* Acetyl-CoA <=> Acetoacetyl-CoA. 2 Acetyl-CoA <=> CoA + Acetoacetyl-CoA (R00238, EC 2.3.1.16, 2.3.1.9). Catalysed by acetyl-CoA C-acetyltransferase: FD63_01020, FD63_05965; acetyl-CoA acyltransferase: FD63_09435.
* 1,4-Dihydroxy-2-naphthoyl-CoA <=> 1,4-Dihydroxy-2-naphthoate. 1,4-Dihydroxy-2-naphthoyl-CoA + H2O <=> 1,4-Dihydroxy-2-naphthoate + CoA (R07262, EC 3.1.2.28). Catalysed by 1,4-dihydroxy-2-naphthoyl-CoA hydrolase: FD63_00945.
* 2-Phosphoglycolate <=> Glycolate. 2-Phosphoglycolate + H2O <=> Glycolate + Orthophosphate (R01334, EC 3.1.3.18). Catalysed by phosphoglycolate phosphatase: FD63_14880, FD63_16745, FD63_18285.
* Hydrogen peroxide <=> Oxygen. 2 Hydrogen peroxide <=> Oxygen + 2 H2O (R00009, EC 1.11.1.6). Catalysed by catalase: FD63_01475, FD63_04840, FD63_18465.
* Glyoxylate + L-Glutamate <=> 2-Oxoglutarate + Glycine. Glycine + 2-Oxoglutarate <=> Glyoxylate + L-Glutamate (R00372, EC 2.6.1.-). Catalysed by 2-aminoadipate transaminase: FD63_09935.
* Glycine <=> L-Serine. 5,10-Methylenetetrahydrofolate + Glycine + H2O <=> Tetrahydrofolate + L-Serine (R00945, EC 2.1.2.1). Catalysed by glycine hydroxymethyltransferase: glyA (FD63_16170).
* Hydroxypyruvate <=> D-Glycerate. D-Glycerate + NAD+ <=> Hydroxypyruvate + NADH + H+ (R01388, EC 1.1.1.81). Catalysed by glyoxylate/hydroxypyruvate/2-ketogluconate reductase: FD63_06820.
* Hydroxypyruvate <=> D-Glycerate. D-Glycerate + NADP+ <=> Hydroxypyruvate + NADPH + H+ (R01392, EC 1.1.1.79, 1.1.1.81). Catalysed by glyoxylate/hydroxypyruvate/2-ketogluconate reductase: FD63_06820.
* Glycine <=> Ammonia. Glycine + Tetrahydrofolate + NAD+ <=> 5,10-Methylenetetrahydrofolate + Ammonia + CO2 + NADH + H+ (R01221, EC 1.4.1.27). Catalysed by glycine cleavage system P protein (glycine dehydrogenase): FD63_04850; dihydrolipoyl dehydrogenase: FD63_08590, FD63_16940; glycine cleavage system T protein (aminomethyltransferase): gcvT (FD63_13595); glycine cleavage system H protein: FD63_13590.
* Demethylmenaquinol <=> Menaquinol. Demethylmenaquinol + S-Adenosyl-L-methionine <=> Menaquinol + S-Adenosyl-L-homocysteine (R09736, EC 2.1.1.163). Catalysed by demethylmenaquinone methyltransferase / 2-methoxy-6-polyprenyl-1,4-benzoquinol methylase: FD63_03050.
* D-Fructose 6-phosphate <=> D-Mannose 6-phosphate. D-Mannose 6-phosphate <=> D-Fructose 6-phosphate (R00772, EC 5.3.1.8). Catalysed by mannose-1-phosphate guanylyltransferase / mannose-6-phosphate isomerase: cpsB (FD63_16525).
* D-Mannose 6-phosphate <=> D-Mannose 1-phosphate (R01818, EC 5.4.2.8). Catalysed by phosphomannomutase / phosphoglucomutase: FD63_01870, FD63_16520.
* D-Mannose 1-phosphate <=> GDP-mannose. GTP + D-Mannose 1-phosphate <=> Diphosphate + GDP-mannose (R00885, EC 2.7.7.13). Catalysed by mannose-1-phosphate guanylyltransferase / mannose-6-phosphate isomerase: cpsB.
* L-Galactose <=> L-Galactono-1,4-lactone. L-Galactose + NAD+ <=> L-Galactono-1,4-lactone + NADH + H+ (R07675, EC 1.1.1.122). Catalysed by D-threo-aldose 1-dehydrogenase: FD63_18280.
* Anthraniloyl-CoA <=> 2-Methylquinolin-4-ol. Anthraniloyl-CoA + 2 Malonyl-CoA <=> 2-Methylquinolin-4-ol + 3 CO2 + 3 CoA (R12049, EC 2.3.1.-). Catalysed by acyl carrier protein: FD63_04490, FD63_09215, FD63_18930.
* Indoleglycerol phosphate <=> Indole. Indoleglycerol phosphate <=> Indole + D-Glyceraldehyde 3-phosphate (R02340, EC 4.2.1.20). Catalysed by tryptophan synthase alpha chain: FD63_06870; tryptophan synthase beta chain: FD63_06860.
* L-Methionine <=> S-Adenosyl-L-methionine. Orthophosphate + Diphosphate + S-Adenosyl-L-methionine <=> ATP + L-Methionine + H2O (R00177, EC 2.5.1.6). Catalysed by S-adenosylmethionine synthetase: FD63_15875.
* L-4-Hydroxyphenylglycine + L-Arginine + L-Serine <=> Nocardicin G. 5 ATP + 3 L-4-Hydroxyphenylglycine + L-Arginine + L-Serine + H2O <=> 5 AMP + 5 Diphosphate + Nocardicin G + L-4-Hydroxyphenylglycyl-L-arginine (R10880). Catalysed by MbtH protein: FD63_09820.
* L-Tryptophan <=> 7-Chloro-L-tryptophan. L-Tryptophan + FADH2 + Cl- + Oxygen + H+ <=> 7-Chloro-L-tryptophan + FAD + 2 H2O (R09570, EC 1.14.19.9). Catalysed by tryptophan 7-halogenase: FD63_00455, FD63_19310.
* 2-Hydroxy-5-methyl-1-naphthoate <=> 2,7-Dihydroxy-5-methyl-1-naphthoate. 2-Hydroxy-5-methyl-1-naphthoate + 2 Reduced ferredoxin + 2 H+ + Oxygen <=> 2,7-Dihydroxy-5-methyl-1-naphthoate + 2 Oxidized ferredoxin + H2O (R10796, EC 1.14.15.31). Catalysed by 2-hydroxy-5-methyl-1-naphthoate 7-hydroxylase: FD63_13545.
* Prephenate <=> L-Arogenate. Oxaloacetate + L-Arogenate <=> L-Aspartate + Prephenate (R01731, EC 2.6.1.57). Catalysed by aromatic-amino-acid transaminase: FD63_00105.
* L-Arogenate <=> L-Phenylalanine. L-Arogenate <=> L-Phenylalanine + H2O + CO2 (R00691, EC 4.2.1.51). Catalysed by chorismate mutase / prephenate dehydratase: FD63_11280.
* O-Acetyl-L-serine + Hydrogen sulfide <=> L-Cysteine. O-Acetyl-L-serine + Hydrogen sulfide <=> L-Cysteine + Acetate (R00897, EC 2.5.1.47). Catalysed by cysteine synthase: FD63_14815.
* L-Glutamate + L-Cysteine => gamma-L-Glutamyl-L-cysteine. ATP + L-Glutamate + L-Cysteine <=> ADP + Orthophosphate + gamma-L-Glutamyl-L-cysteine (R00894, EC 6.3.2.2). Catalysed by glutamate---cysteine ligase: FD63_15670.
* L-Histidine => Hercynine. L-Histidine + 3 S-Adenosyl-L-methionine + H+ <=> Hercynine + 3 S-Adenosyl-L-homocysteine (R01169, EC 2.1.1.44). Catalysed by L-histidine Nalpha-methyltransferase: FD63_14500.
* trans,trans-Farnesyl diphosphate <=> di-trans,poly-cis-Undecaprenyl diphosphate. trans,trans-Farnesyl diphosphate + 8 Isopentenyl diphosphate <=> di-trans,poly-cis-Undecaprenyl diphosphate + 8 Diphosphate (R06447, EC 2.5.1.31). Catalysed by undecaprenyl diphosphate synthase: FD63_12275.
* trans,trans-Farnesyl diphosphate <=> all-trans-Octaprenyl diphosphate. trans,trans-Farnesyl diphosphate + 5 Isopentenyl diphosphate <=> all-trans-Octaprenyl diphosphate + 5 Diphosphate (R09248, EC 2.5.1.90). Catalysed by octaprenyl-diphosphate synthase: FD63_12870.
* Acyl-carrier protein + Malonyl-CoA <=> Malonyl-[acyl-carrier protein]. Malonyl-CoA + Acyl-carrier protein <=> CoA + Malonyl-[acyl-carrier protein] (R01626, EC 2.3.1.39). Catalysed by [acyl-carrier-protein] S-malonyltransferase: FD63_04480, FD63_18210.
* Malonyl-CoA <=> 3,5-Dihydroxyphenylacetyl-CoA. 4 Malonyl-CoA <=> 3,5-Dihydroxyphenylacetyl-CoA + 3 CoA + 4 CO2 + H2O (R06625, EC 2.3.1.246). Catalysed by 3,5-dihydroxyphenylacetyl-CoA synthase: FD63_09790; isomerase DpgB: FD63_09795; dehydration protein DpgD: FD63_09810.
* 3,5-Dihydroxyphenylacetyl-CoA <=> 3,5-Dihydroxyphenylglyoxylate. 3,5-Dihydroxyphenylacetyl-CoA + Oxygen <=> 3,5-Dihydroxyphenylglyoxylate + CoA (R06624, EC 1.13.11.80). Catalysed by (3,5-dihydroxyphenyl)acetyl-CoA 1,2-dioxygenase: FD63_09800.
* Acetyl-CoA <=> Malonyl-CoA. ATP + Acetyl-CoA + HCO3- <=> ADP + Orthophosphate + Malonyl-CoA (R00742, EC 6.4.1.2). Catalysed by acetyl-CoA carboxylase, biotin carboxylase subunit: FD63_17660; acetyl-CoA carboxylase carboxyl transferase subunit alpha: FD63_12330; acetyl-CoA carboxylase carboxyl transferase subunit beta: FD63_06875; acetyl-CoA carboxylase biotin carboxyl carrier protein: FD63_17655.
* Acetate <=> Acetyl-CoA. ATP + Acetate + CoA <=> AMP + Diphosphate + Acetyl-CoA (R00235, EC 6.2.1.1). Catalysed by acetyl-CoA synthetase: FD63_19160.
* Propanoyl-CoA + Acetyl-CoA <=> 2-Methylacetoacetyl-CoA. Propanoyl-CoA + Acetyl-CoA <=> CoA + 2-Methylacetoacetyl-CoA (R00927, EC 2.3.1.16). Catalysed by acetyl-CoA acyltransferase: FD63_09435.
* cis-beta-D-Glucosyl-2-hydroxycinnamate <=> cis-2-Hydroxycinnamate. cis-beta-D-Glucosyl-2-hydroxycinnamate + H2O <=> cis-2-Hydroxycinnamate + D-Glucose (R04998, EC 3.2.1.21). Catalysed by beta-glucosidase: FD63_02115, FD63_07645, FD63_08265, FD63_13680.
* Malonyl-CoA <=> Dodecanoyl-[acyl-carrier protein]. Malonyl-CoA + Acetyl-CoA <=> Dodecanoyl-[acyl-carrier protein] (R11671). Catalysed by 3-oxoacyl-[acyl-carrier protein] reductase: FD63_01715, fabG (FD63_04485), fabG (FD63_18890); [acyl-carrier-protein] S-malonyltransferase: FD63_04480, FD63_18210.
* Pyruvate <=> Phosphoenolpyruvate. ATP + Pyruvate + H2O <=> AMP + Phosphoenolpyruvate + Orthophosphate (R00199, EC 2.7.9.2). Catalysed by pyruvate, water dikinase: FD63_09570.
* Pyruvate <=> Phosphoenolpyruvate. ATP + Pyruvate <=> ADP + Phosphoenolpyruvate (R00200, EC 2.7.1.40). Catalysed by pyruvate kinase: FD63_14875.
* Pyruvate <=> Acetyl-CoA. Pyruvate + CoA + NAD+ <=> Acetyl-CoA + CO2 + NADH + H+ (R00209, EC 1.2.1.104). Catalysed by pyruvate dehydrogenase E1 component: aceE (FD63_17495); dihydrolipoyl dehydrogenase: FD63_08590, FD63_16940; pyruvate dehydrogenase E2 component (dihydrolipoyllysine-residue acetyltransferase): FD63_16945.
* Sinapyl alcohol <=> Syringyl lignin (R03919, EC 1.11.1.21). Catalysed by catalase-peroxidase: FD63_05760.
* 4-Hydroxyphenylglyoxylate <=> L-4-Hydroxyphenylglycine. 4-Hydroxyphenylglyoxylate + L-Tyrosine <=> L-4-Hydroxyphenylglycine + 3-(4-Hydroxyphenyl)pyruvate (R06626, EC 2.6.1.103). Catalysed by (S)-3,5-dihydroxyphenylglycine transaminase: FD63_09735, FD63_09805.
* L-Tyrosine <=> 3-(4-Hydroxyphenyl)pyruvate. L-Tyrosine + 2-Oxoglutarate <=> 3-(4-Hydroxyphenyl)pyruvate + L-Glutamate (R00734, EC 2.6.1.57, 2.6.1.9). Catalysed by histidinol-phosphate aminotransferase: FD63_07790, FD63_11415; aromatic-amino-acid transaminase: FD63_00105.
* Coniferyl alcohol <=> Guaiacyl lignin (R02596, EC 1.11.1.21). Catalysed by catalase-peroxidase: FD63_05760.
* 4-Coumaryl alcohol <=> p-Hydroxyphenyl lignin (R04007, EC 1.11.1.21). Catalysed by catalase-peroxidase: FD63_05760.
* Dimethylallyl diphosphate <=> tRNA containing 6-isopentenyladenosine. Dimethylallyl diphosphate + tRNA adenine <=> Diphosphate + tRNA containing 6-isopentenyladenosine (R01122, EC 2.5.1.75). Catalysed by tRNA dimethylallyltransferase: FD63_10930.
* Dimethylallyl diphosphate <=> 1-Hydroxy-2-methyl-2-butenyl 4-diphosphate. Dimethylallyl diphosphate + 2 Oxidized ferredoxin + H2O <=> 1-Hydroxy-2-methyl-2-butenyl 4-diphosphate + 2 Reduced ferredoxin + 2 H+ (R08210, EC 1.17.7.4). Catalysed by 4-hydroxy-3-methylbut-2-en-1-yl diphosphate reductase: ispH.
* Menaquinone <=> Menaquinol. Menaquinone + H+ + NADH <=> Menaquinol + NAD+ (R02964, EC 1.6.5.2). Catalysed by NAD(P)H dehydrogenase (quinone): FD63_14120, FD63_17170.
* 2,3-Dihydroxybenzoate <=> Enterochelin. 6 ATP + 3 2,3-Dihydroxybenzoate + 3 L-Serine <=> Enterochelin + 6 AMP + 6 Diphosphate (R07644, EC 6.3.2.14). Catalysed by enterobactin synthetase component D / holo-[acyl-carrier protein] synthase: FD63_11445; L-serine---[L-seryl-carrier protein] ligase: FD63_01805.
* Phylloquinol <=> Phylloquinone. Phylloquinone + NADH + H+ <=> Phylloquinol + NAD+ (R03816, EC 1.6.5.2). Catalysed by NAD(P)H dehydrogenase (quinone): FD63_14120, FD63_17170.
* L-Valine <=> 3-Methyl-2-oxobutanoic acid. L-Valine + Pyruvate <=> 3-Methyl-2-oxobutanoic acid + L-Alanine (R01215, EC 2.6.1.66). Catalysed by alanine-synthesizing transaminase: FD63_15540.
* L-Valine <=> 3-Methyl-2-oxobutanoic acid. L-Valine + H2O + NAD+ <=> 3-Methyl-2-oxobutanoic acid + Ammonia + NADH + H+ (R01434, EC 1.4.1.9). Catalysed by leucine dehydrogenase: FD63_05975.
* L-Isoleucine <=> (S)-3-Methyl-2-oxopentanoic acid. L-Isoleucine + NAD+ + H2O <=> (S)-3-Methyl-2-oxopentanoic acid + Ammonia + NADH + H+ (R02196, EC 1.4.1.9). Catalysed by leucine dehydrogenase: FD63_05975.
* 2-Oxoglutarate <=> Succinyl-CoA. 2-Oxoglutarate + CoA + NAD+ <=> Succinyl-CoA + CO2 + NADH + H+ (R08549, EC 1.2.1.105). Catalysed by 2-oxoglutarate dehydrogenase E1 component: sucA (FD63_08600); dihydrolipoyl dehydrogenase: FD63_08590, FD63_16940; 2-oxoglutarate dehydrogenase E2 component (dihydrolipoamide succinyltransferase): FD63_08595.
* L-Glutamate <=> 2-Oxoglutarate. 2 L-Glutamate + NADP+ <=> L-Glutamine + 2-Oxoglutarate + NADPH + H+ (R00114, EC 1.4.1.13). Catalysed by glutamate synthase (NADPH) large chain: gltB (FD63_00780); glutamate synthase (NADPH) small chain: FD63_00775.
* L-Glutamate <=> L-Glutamyl 5-phosphate. ATP + L-Glutamate <=> ADP + L-Glutamyl 5-phosphate (R00239, EC 2.7.2.11). Catalysed by glutamate 5-kinase: FD63_07525.
* L-Glutamate <=> N-Acetyl-L-glutamate. Acetyl-CoA + L-Glutamate <=> CoA + N-Acetyl-L-glutamate (R00259, EC 2.3.1.1). Catalysed by bifunctional N-acetylglutamate synthase/kinase: FD63_07495.
* N-Acetyl-L-glutamate <=> N-Acetyl-L-glutamate 5-phosphate. ATP + N-Acetyl-L-glutamate <=> ADP + N-Acetyl-L-glutamate 5-phosphate (R02649, EC 2.7.2.8). Catalysed by bifunctional N-acetylglutamate synthase/kinase: FD63_07495.
* Uroporphyrinogen I <=> Coproporphyrinogen I. Uroporphyrinogen I <=> Coproporphyrinogen I + 4 CO2 (R04972, EC 4.1.1.37). Catalysed by uroporphyrinogen decarboxylase: hemE.
* Heme <=> Heme O. Heme + H2O + trans,trans-Farnesyl diphosphate <=> Heme O + Diphosphate (R07411, EC 2.5.1.141). Catalysed by heme o synthase: FD63_02060.
* Heme O <=> Heme A. Heme O + H2O + 2 Acceptor <=> Heme A + 2 Reduced acceptor (R07412, EC 1.17.99.9). Catalysed by heme a synthase: FD63_02055.
* 3-Phospho-D-glycerate <=> 3-Phospho-D-glyceroyl phosphate. ATP + 3-Phospho-D-glycerate <=> ADP + 3-Phospho-D-glyceroyl phosphate (R01512, EC 2.7.2.3). Catalysed by phosphoglycerate kinase: FD63_14885.
* 3-Phospho-D-glycerate <=> 3-Phosphonooxypyruvate. 3-Phospho-D-glycerate + NAD+ <=> 3-Phosphonooxypyruvate + NADH + H+ (R01513, EC 1.1.1.95). Catalysed by D-3-phosphoglycerate dehydrogenase / 2-oxoglutarate reductase: FD63_07870.
* L-Serine <=> Pyruvate. L-Serine <=> Pyruvate + Ammonia (R00220, EC 4.3.1.17, 4.3.1.19). Catalysed by L-serine dehydratase: FD63_13390; threonine dehydratase: FD63_01695, FD63_15335.
* O-Phospho-L-serine <=> 3-Phosphonooxypyruvate. O-Phospho-L-serine + 2-Oxoglutarate <=> 3-Phosphonooxypyruvate + L-Glutamate (R04173, EC 2.6.1.52). Catalysed by phosphoserine aminotransferase: FD63_11285.
* L-Serine <=> L-Cysteine. L-Serine + Hydrogen sulfide <=> L-Cysteine + H2O (R00891, EC 4.2.1.22). Catalysed by cystathionine beta-synthase: FD63_16675.
* L-Serine <=> L-Cystathionine. L-Serine + L-Homocysteine <=> L-Cystathionine + H2O (R01290, EC 4.2.1.22). Catalysed by cystathionine beta-synthase: FD63_16675.
* L-Cystathionine <=> L-Cysteine. L-Cystathionine + H2O <=> L-Cysteine + Ammonia + 2-Oxobutanoate (R01001, EC 4.4.1.1). Catalysed by cystathionine gamma-lyase: FD63_16670.
* L-Homocysteine <=> L-Methionine. 5-Methyltetrahydrofolate + L-Homocysteine <=> Tetrahydrofolate + L-Methionine (R00946, EC 2.1.1.13). Catalysed by 5-methyltetrahydrofolate--homocysteine methyltransferase: FD63_08710, FD63_08715.
* 2-(2'-Methylthio)ethylmalic acid <=> 3-(2'-Methylthio)ethylmalic acid (R08620, EC 4.2.1.170). Catalysed by 3-isopropylmalate/(R)-2-methylmalate dehydratase large subunit: FD63_15350.
* 2-Oxo-5-methylthiopentanoic acid <=> Homomethionine. 2-Oxo-5-methylthiopentanoic acid + L-Amino acid <=> Homomethionine + 2-Oxo acid (R08622, EC 2.6.1.-). Catalysed by branched-chain amino acid aminotransferase: FD63_14150.
* L-Homocysteine <=> L-Methionine. 5-Methyltetrahydropteroyltri-L-glutamate + L-Homocysteine <=> Tetrahydropteroyltri-L-glutamate + L-Methionine (R04405, EC 2.1.1.14). Catalysed by 5-methyltetrahydropteroyltriglutamate--homocysteine methyltransferase: FD63_18620.
* L-Homocysteine <=> L-Methionine. S-Methyl-L-methionine + L-Homocysteine <=> 2 L-Methionine (R11063, EC 2.1.1.10). Catalysed by homocysteine S-methyltransferase: FD63_06305.
* D-Glycerate <=> 2-Phospho-D-glycerate. D-Glycerate + ATP <=> 2-Phospho-D-glycerate + ADP (R08572, EC 2.7.1.165). Catalysed by glycerate 2-kinase: FD63_00470.
* 2-Phospho-D-glycerate <=> Phosphoenolpyruvate. 2-Phospho-D-glycerate <=> Phosphoenolpyruvate + H2O (R00658, EC 4.2.1.11). Catalysed by enolase 1/2/3: eno (FD63_11005).
* 2-Phospho-D-glycerate <=> 3-Phospho-D-glycerate (R01518, EC 5.4.2.11). Catalysed by 2,3-bisphosphoglycerate-dependent phosphoglycerate mutase: gpmA (FD63_12780).
* Ammonia <=> L-Glutamine. L-Glutamine + H2O <=> L-Glutamate + Ammonia (R00256, EC 6.3.5.5). Catalysed by carbamoyl-phosphate synthase large subunit: carB; carbamoyl-phosphate synthase small subunit: FD63_09920.
* L-Proline <=> (S)-1-Pyrroline-5-carboxylate. L-Proline + NAD+ <=> (S)-1-Pyrroline-5-carboxylate + NADH + H+ (R01248, EC 1.5.1.2). Catalysed by pyrroline-5-carboxylate reductase: FD63_13285.
* L-Proline <=> (S)-1-Pyrroline-5-carboxylate. L-Proline + NADP+ <=> (S)-1-Pyrroline-5-carboxylate + NADPH + H+ (R01251, EC 1.5.1.2). Catalysed by pyrroline-5-carboxylate reductase: FD63_13285.
* L-Proline <=> (S)-1-Pyrroline-5-carboxylate. L-Proline + Quinone <=> (S)-1-Pyrroline-5-carboxylate + Hydroquinone (R01253, EC 1.5.5.2). Catalysed by RHH-type transcriptional regulator, proline utilization regulon repressor / proline dehydrogenase / delta 1-pyrroline-5-carboxylate dehydrogenase: FD63_02005.
* ATP + Glycerol <=> ADP + sn-Glycerol 3-phosphate (R00847, EC 2.7.1.30). Catalysed by glycerol kinase: glpK (FD63_18300).
* ATP + Glycerone <=> ADP + Glycerone phosphate (R01011, EC 2.7.1.29). Catalysed by glycerone kinase: FD63_18145.
* CDP-diacylglycerol <=> Phosphatidylserine. CDP-diacylglycerol + L-Serine <=> CMP + Phosphatidylserine (R01800, EC 2.7.8.8). Catalysed by CDP-diacylglycerol---serine O-phosphatidyltransferase: FD63_09595, FD63_16450.
* Phosphatidylserine <=> Phosphatidylethanolamine. Phosphatidylserine <=> Phosphatidylethanolamine + CO2 (R02055, EC 4.1.1.65). Catalysed by phosphatidylserine decarboxylase: FD63_06800.
* Phosphatidate <=> CDP-diacylglycerol. CTP + Phosphatidate <=> Diphosphate + CDP-diacylglycerol (R01799, EC 2.7.7.41). Catalysed by phosphatidate cytidylyltransferase: FD63_12280, FD63_17710.
* Phosphatidate <=> 1-Acyl-sn-glycerol 3-phosphate. Phosphatidate + CoA <=> 1-Acyl-sn-glycerol 3-phosphate + Acyl-CoA (R02241, EC 2.3.1.51). Catalysed by 1-acyl-sn-glycerol-3-phosphate acyltransferase: FD63_18920.
* Phosphatidylcholine <=> 1,2-Diacyl-sn-glycerol. Phosphatidylcholine + H2O <=> 1,2-Diacyl-sn-glycerol + Choline phosphate (R01312, EC 3.1.4.3). Catalysed by phospholipase C: FD63_03635, FD63_14595.
* 1,2-Diacyl-sn-glycerol <=> Phosphatidate. ATP + 1,2-Diacyl-sn-glycerol <=> ADP + Phosphatidate (R02240, EC 2.7.1.107). Catalysed by diacylglycerol kinase (ATP): FD63_03395.
* Links Triacylglycerol and 1,2-Diacyl-sn-glycerol. Triacylglycerol + CoA <=> 1,2-Diacyl-sn-glycerol + Acyl-CoA (R02251, EC 2.3.1.20). Catalysed by wax synthase / diacylglycerol O-acyltransferase: FD63_08435.
* Phosphatidylcholine <=> (9Z,12Z,15Z)-Octadecatrienoic acid. Phosphatidylcholine + H2O <=> 1-Acyl-sn-glycero-3-phosphocholine + (9Z,12Z,15Z)-Octadecatrienoic acid (R07859, EC 3.1.1.4). Catalysed by phospholipase A1/A2: FD63_08365.
* Phosphatidylcholine <=> (9Z,12Z,15Z)-Octadecatrienoic acid. Phosphatidylcholine + H2O <=> 2-Acyl-sn-glycero-3-phosphocholine + (9Z,12Z,15Z)-Octadecatrienoic acid (R07860, EC 3.1.1.32). Catalysed by phospholipase A1/A2: FD63_08365.
* Phosphatidylethanolamine <=> 1,2-Diacyl-sn-glycerol. Phosphatidylethanolamine + H2O <=> 1,2-Diacyl-sn-glycerol + Ethanolamine phosphate (R02052, EC 3.1.4.3). Catalysed by phospholipase C: FD63_03635, FD63_14595.
* ADP <=> ATP. ATP + NDP <=> ADP + Nucleoside triphosphate (R00331, EC 2.7.4.6). Catalysed by nucleoside-diphosphate kinase: FD63_09450.
* L-Glutamate 5-semialdehyde <=> L-Glutamyl 5-phosphate. L-Glutamate 5-semialdehyde + Orthophosphate + NADP+ <=> L-Glutamyl 5-phosphate + NADPH + H+ (R03313, EC 1.2.1.41). Catalysed by glutamate-5-semialdehyde dehydrogenase: FD63_07530.
* N-Acetyl-L-glutamate 5-semialdehyde <=> N-Acetyl-L-glutamate 5-phosphate. N-Acetyl-L-glutamate 5-semialdehyde + Orthophosphate + NADP+ <=> N-Acetyl-L-glutamate 5-phosphate + NADPH + H+ (R03443, EC 1.2.1.38). Catalysed by N-acetyl-gamma-glutamyl-phosphate reductase: FD63_07505.
* S-Adenosylmethioninamine + Putrescine <=> Spermidine. S-Adenosylmethioninamine + Putrescine <=> 5'-Methylthioadenosine + Spermidine (R01920, EC 2.5.1.16). Catalysed by spermidine synthase: FD63_01795, FD63_11560.
* sn-Glycerol 3-phosphate <=> Glycerone phosphate. sn-Glycerol 3-phosphate + NAD+ <=> Glycerone phosphate + NADH + H+ (R00842, EC 1.1.1.94). Catalysed by glycerol-3-phosphate dehydrogenase (NAD(P)+): FD63_01065.

This pathway is Biosynthesis of secondary metabolites - Xanthomonas translucens pv. undulosa.
KEGG pathway xtn01110
